Fatty Acid Degradation in Clostridiales bacterium 41 21 two genomes (metagenomic species pangenome msp_0835)
Subsystem of Gut microbiome atlas model msp_0835, a genome-scale metabolic model of Clostridiales bacterium 41 21 two genomes (metagenomic species pangenome msp_0835). It holds 10 reactions.
The model file names no subsystems; reactions are grouped by the subsystem or pathway that their identifiers have in BiGG, VMH, KEGG or MetaCyc, so a group may be only a fragment of its pathway.

1. Palmitoyl-CoA:oxygen 2-oxidoreductase, EC 1.3.3.6, 1.3.99.3, 1.3.99.13, 1.3.99.-
   FADH2 + (2E)-Hexadecenoyl-CoA -> FAD + Palmitoyl-CoA  (cytosol)

2. (S)-3-Hydroxybutanoyl-CoA hydro-lyase, EC 4.2.1.17
   (S)-3-Hydroxybutyryl-CoA <-> H2O + Crotonyl-CoA  (cytosol)

3. Butanoyl-CoA:oxygen 2-oxidoreductase, EC 1.3.3.6, 1.3.99.2, 1.3.99.3, 1.3.99.-
   Crotonyl-CoA + FADH2 -> FAD + Butyryl-CoA  (cytosol)

4. Octanoyl-CoA:oxygen 2-oxidoreductase, EC 1.3.3.6, 1.3.99.3, 1.3.99.13, 1.3.99.-
   FADH2 + (2E)-Octenoyl-CoA -> FAD + Octanoyl-CoA  (cytosol)

5. Lauroyl-CoA:(acceptor) 2,3-oxidoreductase, EC 1.3.3.6, 1.3.99.3, 1.3.99.13, 1.3.99.-
   FADH2 + (2E)-Dodecenoyl-CoA -> FAD + Lauroyl-CoA  (cytosol)

6. Tetradecanoyl-CoA:(acceptor) 2,3-oxidoreductase, EC 1.3.3.6, 1.3.99.3, 1.3.99.13, 1.3.99.-
   FADH2 + (2E)-Tetradecenoyl-CoA -> FAD + Myristoyl-CoA  (cytosol)

7. Hexanoyl-CoA:(acceptor) 2,3-oxidoreductase, EC 1.3.3.6, 1.3.99.2, 1.3.99.3, 1.3.99.13, 1.3.99.-
   FADH2 + (2E)-Hexenoyl-CoA -> FAD + Hexanoyl-CoA  (cytosol)

8. Decanoyl-CoA:(acceptor) 2,3-oxidoreductase, EC 1.3.3.6, 1.3.99.3, 1.3.99.13, 1.3.99.-
   FADH2 + (2E)-Decenoyl-CoA -> FAD + Decanoyl-CoA  (cytosol)

9. primary_alcohol:NAD+ oxidoreductase, EC 1.1.1.1, 1.1.1.71
   NADH + H+ + RCHO -> NAD + 1-Alcohol  (cytosol)

10. Rubredoxin:NAD+ oxidoreductase, EC 1.18.1.1, 1.18.1.4
   NAD + Reduced rubredoxin <-> NADH + H+ + Oxidized rubredoxin  (cytosol)